A KEGG organism pathway
Organism: Klebsiella oxytoca CAV1374 (Prokaryotes > Bacteria > Enterobacteria > Klebsiella)
Derived from the reference map by orthology, which does not show that the pathway is active here.

Reaction sequence 1
Step 1: D-Fructose 6-phosphate => D-Glucosamine 6-phosphate. L-Glutamine + D-Fructose 6-phosphate <=> L-Glutamate + D-Glucosamine 6-phosphate (R00768, EC 2.6.1.16). Catalysed by glutamine---fructose-6-phosphate transaminase (isomerizing): AB185_07150.
Step 2: D-Glucosamine 6-phosphate <=> alpha-D-Glucosamine 1-phosphate. alpha-D-Glucosamine 1-phosphate <=> D-Glucosamine 6-phosphate (R02060, EC 5.4.2.10). Catalysed by phosphoglucosamine mutase: glmM (AB185_10100).
Step 3: alpha-D-Glucosamine 1-phosphate => N-Acetyl-alpha-D-glucosamine 1-phosphate. Acetyl-CoA + alpha-D-Glucosamine 1-phosphate <=> CoA + N-Acetyl-alpha-D-glucosamine 1-phosphate (R05332, EC 2.3.1.157). Catalysed by bifunctional UDP-N-acetylglucosamine pyrophosphorylase / glucosamine-1-phosphate N-acetyltransferase: glmU (AB185_07145).
Step 4: N-Acetyl-alpha-D-glucosamine 1-phosphate => UDP-N-acetyl-alpha-D-glucosamine. UTP + N-Acetyl-alpha-D-glucosamine 1-phosphate <=> Diphosphate + UDP-N-acetyl-alpha-D-glucosamine (R00416, EC 2.7.7.23). Catalysed by bifunctional UDP-N-acetylglucosamine pyrophosphorylase / glucosamine-1-phosphate N-acetyltransferase: glmU.
Step 5: UDP-N-acetyl-alpha-D-glucosamine => UDP-N-acetyl-3-(1-carboxyvinyl)-D-glucosamine. Phosphoenolpyruvate + UDP-N-acetyl-alpha-D-glucosamine <=> UDP-N-acetyl-3-(1-carboxyvinyl)-D-glucosamine + Orthophosphate (R00660, EC 2.5.1.7). Catalysed by UDP-N-acetylglucosamine 1-carboxyvinyltransferase: AB185_10035.
Step 6: UDP-N-acetyl-3-(1-carboxyvinyl)-D-glucosamine => UDP-N-acetylmuramate. UDP-N-acetylmuramate + NAD+ <=> UDP-N-acetyl-3-(1-carboxyvinyl)-D-glucosamine + NADH + H+ (R03191, EC 1.3.1.98). Catalysed by UDP-N-acetylmuramate dehydrogenase: murB (AB185_05860). Alternatively: UDP-N-acetylmuramate + NADP+ <=> UDP-N-acetyl-3-(1-carboxyvinyl)-D-glucosamine + NADPH + H+ (R03192, EC 1.3.1.98). Catalysed by UDP-N-acetylmuramate dehydrogenase: murB.

Reaction sequence 2
Step 1: alpha-D-Glucose => alpha-D-Glucose 6-phosphate. ATP + alpha-D-Glucose <=> ADP + alpha-D-Glucose 6-phosphate (R01786, EC 2.7.1.2). Catalysed by glucokinase: glk (AB185_15385).
Step 2: alpha-D-Glucose 6-phosphate <=> D-Glucose 1-phosphate. D-Glucose 1-phosphate <=> alpha-D-Glucose 6-phosphate (R00959, EC 5.4.2.2). Catalysed by phosphoglucomutase: AB185_03430, AB185_27715.
Step 3: D-Glucose 1-phosphate <=> UDP-glucose. UTP + D-Glucose 1-phosphate <=> Diphosphate + UDP-glucose (R00289, EC 2.7.7.9). Catalysed by UTP--glucose-1-phosphate uridylyltransferase: AB185_18830, AB185_16730.

Reaction sequence 3
Step 1: alpha-D-Galactose => alpha-D-Galactose 1-phosphate. ATP + alpha-D-Galactose <=> ADP + alpha-D-Galactose 1-phosphate (R01092, EC 2.7.1.6). Catalysed by galactokinase: AB185_27365.
Step 2: alpha-D-Galactose 1-phosphate <=> UDP-alpha-D-galactose. UDP-glucose + alpha-D-Galactose 1-phosphate <=> D-Glucose 1-phosphate + UDP-alpha-D-galactose (R00955, EC 2.7.7.12). Catalysed by UDPglucose--hexose-1-phosphate uridylyltransferase: AB185_27360.

Reaction sequence 4
Step 1: UDP-glucose => UDP-glucuronate. UDP-glucose + H2O + 2 NAD+ <=> UDP-glucuronate + 2 NADH + 2 H+ (R00286, EC 1.1.1.22). Catalysed by UDPglucose 6-dehydrogenase: AB185_16845.
Step 2: UDP-glucuronate <=> UDP-D-galacturonate (R01385, EC 5.1.3.6). Catalysed by UDP-glucuronate 4-epimerase: AB185_16850.

Reaction sequence 5
Step 1: UDP-glucose <=> UDP-alpha-D-galactose (R00291, EC 5.1.3.2). Catalysed by UDP-glucose 4-epimerase: AB185_27355.
Step 2: UDP-alpha-D-galactose <=> UDP-alpha-D-galactofuranose (R00505, EC 5.4.99.9). Catalysed by UDP-galactopyranose mutase: AB185_16870.

Further reactions
1,6-Anhydro-N-acetyl-beta-muramate => N-Acetylmuramic acid 6-phosphate. ATP + 1,6-Anhydro-N-acetyl-beta-muramate + H2O <=> ADP + N-Acetylmuramic acid 6-phosphate (R12755, EC 2.7.1.170). Catalysed by anhydro-N-acetylmuramic acid kinase: anmK (AB185_19820).
N-Acetyl-D-glucosamine => N-Acetyl-D-glucosamine 6-phosphate. ATP + N-Acetyl-D-glucosamine <=> ADP + N-Acetyl-D-glucosamine 6-phosphate (R01201, EC 2.7.1.59). Catalysed by N-acetylglucosamine kinase: AB185_24705.
D-Fructose 6-phosphate <=> D-Mannose 6-phosphate. D-Mannose 6-phosphate <=> D-Fructose 6-phosphate (R00772, EC 5.3.1.8). Catalysed by mannose-6-phosphate isomerase: AB185_19960.
D-Glucosamine 6-phosphate => D-Fructose 6-phosphate. D-Glucosamine 6-phosphate + H2O <=> D-Fructose 6-phosphate + Ammonia (R00765, EC 3.5.99.6). Catalysed by glucosamine-6-phosphate deaminase: nagB (AB185_27785).
UDP-N-acetyl-alpha-D-glucosamine <=> UDP-N-acetyl-D-mannosamine (R00420, EC 5.1.3.14). Catalysed by UDP-N-acetylglucosamine 2-epimerase (non-hydrolysing): AB185_06215.
Chitin => N-Acetyl-D-glucosamine. Chitin + H2O <=> N-Acetyl-D-glucosamine + Chitin (R01206, EC 3.2.1.14). Catalysed by chitinase: AB185_24195.
N-Acetyl-D-mannosamine => N-Acetyl-D-mannosamine 6-phosphate. ATP + N-Acetyl-D-mannosamine <=> ADP + N-Acetyl-D-mannosamine 6-phosphate (R02705, EC 2.7.1.60). Catalysed by N-acylmannosamine kinase: AB185_07250.
N-Acetyl-D-mannosamine 6-phosphate <=> N-Acetyl-D-glucosamine 6-phosphate. N-Acetyl-D-glucosamine 6-phosphate <=> N-Acetyl-D-mannosamine 6-phosphate (R02087, EC 5.1.3.9). Catalysed by N-acylglucosamine-6-phosphate 2-epimerase: AB185_07255.
N-Acetyl-D-glucosamine 6-phosphate => D-Glucosamine 6-phosphate. N-Acetyl-D-glucosamine 6-phosphate + H2O <=> D-Glucosamine 6-phosphate + Acetate (R02059, EC 3.5.1.25). Catalysed by N-acetylglucosamine-6-phosphate deacetylase: nagA (AB185_27790).
N-Acetyl-D-glucosamine => N-Acetyl-D-glucosamine 6-phosphate. Protein N(pi)-phospho-L-histidine + N-Acetyl-D-glucosamine <=> Protein histidine + N-Acetyl-D-glucosamine 6-phosphate (R05199, EC 2.7.1.193). Catalysed by sugar PTS system EIIA component: AB185_15235; N-acetylglucosamine PTS system EIICBA or EIICB component: AB185_27780.
Chitin => Chitobiose. Chitin + H2O <=> Chitobiose + Chitin (R02334, EC 3.2.1.14). Catalysed by chitinase: AB185_24195.
Chitobiose => N-Acetyl-D-glucosamine. Chitobiose + H2O <=> 2 N-Acetyl-D-glucosamine (R00022, EC 3.2.1.52). Catalysed by beta-N-acetylhexosaminidase: AB185_24765.
N-Acetylmuramic acid 6-phosphate <=> N-Acetyl-D-glucosamine 6-phosphate. (R)-Lactate + N-Acetyl-D-glucosamine 6-phosphate <=> N-Acetylmuramic acid 6-phosphate + H2O (R08555, EC 4.2.1.126). Catalysed by N-acetylmuramic acid 6-phosphate etherase: AB185_20160, murQ (AB185_07605).
N-Acetylmuramate => N-Acetylmuramic acid 6-phosphate. N-Acetylmuramate + Protein N(pi)-phospho-L-histidine <=> N-Acetylmuramic acid 6-phosphate + Protein histidine (R08559, EC 2.7.1.192). Catalysed by sugar PTS system EIIA component: AB185_15235; N-acetylmuramic acid PTS system EIICB component: murP (AB185_07600).
alpha-D-Glucose 6-phosphate <=> beta-D-Fructose 6-phosphate (R02740, EC 5.3.1.9). Catalysed by glucose-6-phosphate isomerase: pgi (AB185_05395); glucose-6-phosphate isomerase, archaeal: AB185_13830.
alpha-D-Glucose 6-phosphate <=> D-Fructose 6-phosphate (R13199, EC 5.3.1.9). Catalysed by glucose-6-phosphate isomerase: pgi; glucose-6-phosphate isomerase, archaeal: AB185_13830.
D-Glucose 1-phosphate <=> ADP-glucose. ATP + D-Glucose 1-phosphate <=> Diphosphate + ADP-glucose (R00948, EC 2.7.7.27). Catalysed by glucose-1-phosphate adenylyltransferase: glgC (AB185_03415), glgC (AB185_34000), glgC (AB185_09040), glgC (AB185_32975).
1,4-beta-D-Xylan => D-Xylose. D-Xylose + 1,4-beta-D-Xylan <=> 1,4-beta-D-Xylan + H2O (R01433, EC 3.2.1.37). Catalysed by xylan 1,4-beta-xylosidase: AB185_10460.
UDP-L-arabinose <=> UDP-L-arabinofuranose (R09009, EC 5.4.99.9). Catalysed by UDP-galactopyranose mutase: AB185_16870.
D-Mannose => D-Mannose 6-phosphate. Protein N(pi)-phospho-L-histidine + D-Mannose <=> Protein histidine + D-Mannose 6-phosphate (R02630, EC 2.7.1.191). Catalysed by mannose PTS system EIIA component: AB185_28540, AB185_06835; mannose PTS system EIIAB component: AB185_18195, AB185_25760; mannose PTS system EIIC component: AB185_25750, AB185_18190; mannose PTS system EIID component: AB185_25755, AB185_18185.
D-Fructose => D-Fructose 6-phosphate. ATP + D-Fructose <=> ADP + D-Fructose 6-phosphate (R00760, EC 2.7.1.4). Catalysed by fructokinase: AB185_28720, AB185_30380, AB185_13170, AB185_20945, AB185_29840, AB185_07760.
D-Glucose => alpha-D-Glucose 6-phosphate. Protein N(pi)-phospho-L-histidine + D-Glucose <=> Protein histidine + alpha-D-Glucose 6-phosphate (R02738, EC 2.7.1.199). Catalysed by sugar PTS system EIIA component: AB185_15235; glucose PTS system EIICB or EIICBA component: AB185_24795; maltose/glucose PTS system EIICB component: AB185_19945; glucose PTS system EIICBA or EIICB component: AB185_13825.

Other genes on the map
AB185_07270: N-acetylneuraminate lyase [K01639; EC 4.1.3.3]
AB185_32840: N-acetylneuraminate lyase [K01639; EC 4.1.3.3]
wecC (AB185_06210): UDP-N-acetyl-D-mannosamine dehydrogenase [K02472; EC 1.1.1.336]
AB185_08785: UDP-4-amino-4-deoxy-L-arabinose formyltransferase [K10011; EC 2.1.2.13, 1.1.1.305]
AB185_08775: UDP-4-amino-4-deoxy-L-arabinose-oxoglutarate aminotransferase [K07806; EC 2.6.1.87]
AB185_08780: UDP phosphate 4-deoxy-4-formamido-L-arabinose transferase [K10012; EC 2.4.2.53]
AB185_08790: 4-deoxy-4-formamido-L-arabinose-phospho-UDP deformylase [K13014; EC 3.5.1.-]

Name of this pathway: Amino sugar and nucleotide sugar metabolism - Klebsiella oxytoca CAV1374
KEGG pathway koc00520
Class: Metabolism > Glycan biosynthesis and metabolism

Modules complete in this genome
UDP-Glc biosynthesis, Glc => UDP-Glc (M00549)
UDP-Gal biosynthesis, Gal => UDP-Gal (M00554)
UDP-GlcNAc biosynthesis, prokaryotes, Fru-6P => UDP-GlcNAc (M00909)
UDP-MurNAc biosynthesis, Fru-6P => UDP-MurNAc (M00995)
UDP-GlcA/GalA biosynthesis, UDP-Glc => UDP-GlcA => UDP-GalA (M00999)
UDP-Galf biosynthesis, UDP-Glc => UDP-Galf (M01004)
